Glycosaminoglycan degradation in Thermoanaerobacter tengcongensis (strain DSM 15242 / JCM 11007 / NBRC 100824 / MB4)
Subsystem of Path2Models BMID000000141234, a genome-scale metabolic model of Thermoanaerobacter tengcongensis (strain DSM 15242 / JCM 11007 / NBRC 100824 / MB4). It holds 2 reactions and 1 gene.
The model assigns no subsystems; reactions are grouped by the KEGG pathway of their KEGG reaction, so a group may be only a fragment of its pathway. Arrows are two-way because the pipeline did not curate directions.

1. R07809_c (MNXR17571_i), EC 3.2.1.52
   H2O + MNXM9280 <=> N-acetyl-D-galactosamine + MNXM9325  (intracellular)
   Genes: TTE1930

2. R07810_c (MNXR17572_i), EC 3.2.1.52
   H2O + MNXM7904 <=> N-acetyl-D-galactosamine + MNXM9325  (intracellular)
   Genes: TTE1930